A KEGG organism pathway
Organism: Cellulophaga baltica 18 (Prokaryotes > Bacteria > Bacteroidota > Cellulophaga)
Projected from a reference pathway through KEGG orthologs, so not all of it need apply to this organism.

Genes:
- M666_11450: 30S ribosomal protein S1 [K02945]
- M666_07540: 30S ribosomal protein S2 [K02967]
- M666_00985: 30S ribosomal protein S3 [K02982]
- M666_00895: 30S ribosomal protein S4 [K02986]
- M666_00930: 30S ribosomal protein S5 [K02988]
- M666_17920: 30S ribosomal protein S6 [K02990]
- M666_01030: 30S ribosomal protein S7 [K02992]
- M666_00945: 30S ribosomal protein S8 [K02994]
- M666_07545: 30S ribosomal protein S9 [K02996]
- M666_01020: 30S ribosomal protein S10 [K02946]
- M666_00900: 30S ribosomal protein S11 [K02948]
- M666_01035: 30S ribosomal protein S12 [K02950]
- M666_00905: 30S ribosomal protein S13 [K02952]
- M666_00950: 30S ribosomal protein S14 [K02954]
- M666_08555: 30S ribosomal protein S15 [K02956]
- rpsP (M666_07010): 30S ribosomal protein S16 [K02959]
- M666_00970: 30S ribosomal protein S17 [K02961]
- M666_17915: 30S ribosomal protein S18 [K02963]
- M666_00995: 30S ribosomal protein S19 [K02965]
- M666_00330: 30S ribosomal protein S20 [K02968]
- M666_09145: 30S ribosomal protein S21 [K02970]
- M666_09200: 50S ribosomal protein L1 [K02863]
- rplB (M666_01000): 50S ribosomal protein L2 [K02886]
- M666_01015: 50S ribosomal protein L3 [K02906]
- M666_01010: 50S ribosomal protein L4 [K02926]
- M666_00955: 50S ribosomal protein L5 [K02931]
- M666_00940: 50S ribosomal protein L6 [K02933]
- M666_09210: 50S ribosomal protein L7/L12 [K02935]
- M666_17910: 50S ribosomal protein L9 [K02939]
- M666_09205: 50S ribosomal protein L10 [K02864]
- M666_09195: 50S ribosomal protein L11 [K02867]
- M666_07550: 50S ribosomal protein L13 [K02871]
- M666_00965: 50S ribosomal protein L14 [K02874]
- M666_00920: 50S ribosomal protein L15 [K02876]
- M666_00980: 50S ribosomal protein L16 [K02878]
- M666_00885: 50S ribosomal protein L17 [K02879]
- M666_00935: 50S ribosomal protein L18 [K02881]
- M666_17830: 50S ribosomal protein L19 [K02884]
- M666_10135: 50S ribosomal protein L20 [K02887]
- M666_03275: 50S ribosomal protein L21 [K02888]
- M666_00990: 50S ribosomal protein L22 [K02890]
- M666_01005: 50S ribosomal protein L23 [K02892]
- M666_00960: 50S ribosomal protein L24 [K02895]
- M666_06890: 50S ribosomal protein L25 [K02897]
- M666_03270: 50S ribosomal protein L27 [K02899]
- M666_09420: 50S ribosomal protein L28 [K02902]
- M666_00975: 50S ribosomal protein L29 [K02904]
- M666_00925: 50S ribosomal protein L30 [K02907]
- M666_18195: 50S ribosomal protein L31 [K02909]
- M666_04455: 50S ribosomal protein L32 [K02911]
- M666_09425: 50S ribosomal protein L33 [K02913]
- M666_18160: 50S ribosomal protein L34 [K02914]
- M666_10140: 50S ribosomal protein L35 [K02916]
- M666_01800: 16S ribosomal RNA [K01977]
- M666_17875: 16S ribosomal RNA [K01977]
- M666_10195: 16S ribosomal RNA [K01977]
- M666_03530: 16S ribosomal RNA [K01977]
- M666_01785: 23S ribosomal RNA [K01980]
- M666_17860: 23S ribosomal RNA [K01980]
- M666_03515: 23S ribosomal RNA [K01980]
- M666_10210: 23S ribosomal RNA [K01980]
- M666_01780: 5S ribosomal RNA [K01985]
- M666_10215: 5S ribosomal RNA [K01985]
- M666_03510: 5S ribosomal RNA [K01985]
- M666_17855: 5S ribosomal RNA [K01985]

The pathway described above: Ribosome - Cellulophaga baltica 18
KEGG pathway cbat03010
Class: Genetic Information Processing > Translation
